S70_minglc_871_04-11-2021 (andreas-wagner-uzh/community-assembly-2022): Primary bile acid biosynthesis
Organism: an organism or community that the file does not name
4 reactions.
The model file names no subsystems; reactions are grouped by the subsystem or pathway that their identifiers have in BiGG, VMH, KEGG or MetaCyc, so a group may be only a fragment of its pathway.

- H2O + Taurocholate → taur + Cholate in the cytosol. Taurocholate amidohydrolase, no gene assigned.
- H2O + Choloyl-CoA ⇌ CoA + Cholate in the cytosol. choloyl-CoA hydrolase, no gene assigned.
- PPi + AMP + Chenodeoxycholoyl-CoA ⇌ ATP + CoA + Chenodeoxycholate in the cytosol. Chenodeoxycholate:CoA ligase (AMP-forming), no gene assigned.
- 5beta-Cholestane-3alpha,7alpha,12alpha,26-tetrol → 2 H+ + 3alpha,7alpha,12alpha-Trihydroxy-5beta-cholestan-26-al in the cytosol. R08759, no gene assigned.